Glycolysis/gluconeogenesis in Salmonella enterica subsp enterica serovar Enteritidis str 2010K 0669
Subsystem of AGORA2 Salmonella enterica subsp enterica serovar Enteritidis str 2010K 0669, a genome-scale metabolic model of Salmonella enterica subsp enterica serovar Enteritidis str 2010K 0669, version 2.01. It holds 35 reactions and 36 genes.

1. 6-phospho-beta-glucosidase, EC 3.2.1.86
   H2O + Salicin 6-phosphate -> 2-(Hydroxymethyl)phenol + D-Glucose 6-phosphate  (cytosol)
   Genes: YQY_RS0109625

2. alpha-D-Glucose 6-phosphate ketol-isomerase, EC 5.3.1.9
   D-Glucose 6-phosphate <-> beta-D-glucose 6-phosphate  (cytosol)
   Genes: YQY_RS0111895

3. beta-D-Glucose 6-phosphate ketol-isomerase, EC 5.3.1.9
   beta-D-glucose 6-phosphate <-> D-Fructose 6-phosphate  (cytosol)
   Genes: YQY_RS0111895

4. Phosphofructokinase, EC 2.7.1.11
   ATP + D-Fructose 6-phosphate -> ADP + D-Fructose 1,6-bisphosphate + H+  (cytosol)
   Genes: 1182757.3.1081_23.peg or 1182757.3.3870_22.peg

5. Fructose-Bisphosphate Aldolase, EC 4.1.2.13
   D-Fructose 1,6-bisphosphate <-> Dihydroxyacetone phosphate + Glyceraldehyde 3-phosphate  (cytosol)
   Genes: 1182757.3.1964_5.peg or 1182757.3.3136_4.peg

6. Triose-Phosphate Isomerase, EC 5.3.1.1
   Dihydroxyacetone phosphate <-> Glyceraldehyde 3-phosphate  (cytosol)
   Genes: 1182757.3.3850_45.peg

7. Glyceraldehyde-3-Phosphate Dehydrogenase, EC 1.2.1.12, 1.2.1.59
   Glyceraldehyde 3-phosphate + NAD+ + phosphate <-> 3-Phospho-D-glyceroyl phosphate + H+ + NADH  (cytosol)

8. Acylphosphatase, EC 3.6.1.7
   3-Phospho-D-glyceroyl phosphate + H2O -> 3-Phospho-D-glycerate + H+ + phosphate  (cytosol)
   Genes: YQY_RS0102360

9. Phosphoglycerate Kinase, EC 2.7.2.3
   3-Phospho-D-glycerate + ATP <-> 3-Phospho-D-glyceroyl phosphate + ADP  (cytosol)
   Genes: 1182757.3.1965_30.peg

10. D-Glyceraldehyde-3-phosphate:NADP+ oxidoreductase(phosphorylating), EC 1.2.1.13, 1.2.1.59
   Glyceraldehyde 3-phosphate + NADP+ + phosphate <-> 3-Phospho-D-glyceroyl phosphate + H+ + NADPH  (cytosol)
   Genes: 1182757.3.3593_12.peg or 1182757.3.877_12.peg

11. Phosphoglycerate Mutase, EC 5.4.2.1, 5.4.2.11, 5.4.2.12
   D-Glycerate 2-phosphate <-> 3-Phospho-D-glycerate  (cytosol)
   Genes: 1182757.3.3523_33.peg or 1182757.3.4100_34.peg or 1182757.3.724_33.peg

12. Fructose-Bisphosphatase, EC 3.1.3.11
   D-Fructose 1,6-bisphosphate + H2O -> D-Fructose 6-phosphate + phosphate  (cytosol)
   Genes: 1182757.3.2200_8.peg or 1182757.3.3846_10.peg

13. Glucose-6-Phosphate Isomerase, EC 5.3.1.9
   D-Glucose 6-phosphate <-> D-Fructose 6-phosphate  (cytosol)
   Genes: 1182757.3.2402_27.peg

14. Phosphoglucomutase, EC 5.4.2.2, 5.4.2.5, 5.4.2.8
   D-Glucose 1-phosphate <-> D-Glucose 6-phosphate  (cytosol)
   Genes: YQY_RS0106795

15. Salicin 6 phosphate glucohydrolase, EC 3.2.1.86
   H2O + Salicin 6-phosphate -> 2-(Hydroxymethyl)phenol + beta-D-glucose 6-phosphate  (cytosol)
   Genes: YQY_RS0109625

16. Arbutin 6-phosphate glucohydrolase, EC 3.2.1.86
   Arbutin 6-phosphate + H2O -> D-Glucose 6-phosphate + Hydroquinone  (cytosol)
   Genes: YQY_RS0109625

17. Arbutin 6-phosphate glucohydrolase, EC 3.2.1.86
   Arbutin 6-phosphate + H2O -> beta-D-glucose 6-phosphate + Hydroquinone  (cytosol)
   Genes: YQY_RS0109625

18. alcohol dehydrogenase (ethanol), EC 1.1.1.1, 1.1.1.71
   Ethanol + NAD+ <-> Acetaldehyde + H+ + NADH  (cytosol)
   Genes: YQY_RS0100550 or YQY_RS0104135 or YQY_RS0110605

19. Aldehyde Dehydrogenase (Acetaldehyde, NAD), EC 1.2.1.3, 1.2.1.5
   Acetaldehyde + H2O + NAD+ -> Acetate + 2 H+ + NADH  (cytosol)
   Genes: YQY_RS0110020

20. Acetyl Coenzyme A Synthetase, EC 6.2.1.1
   Acetate + ATP + CoA -> Acetyl-CoA + AMP + Diphosphate  (cytosol)
   Genes: YQY_RS0111610

21. pyruvate dehydrogenase (dihydrolipoamide) reversible, EC 2.3.1.12
   S-Acetyldihydrolipoamide + CoA <-> Acetyl-CoA + dihydrolipoamide  (cytosol)
   Genes: YQY_RS0116520

22. pyruvate dehydrogenase (dihydrolipoamide dehydrogenase), EC 1.8.1.4
   dihydrolipoamide + NAD+ -> H+ + lipoamide + NADH  (cytosol)
   Genes: YQY_RS0107440

23. Thiamin diphosphate carboxylase
   Acetaldehyde + Thiamine diphosphate <-> Hydroxy ethyl Thiamin diphosphate  (cytosol)
   Genes: YQY_RS0112845

24. aldehyde dehydrogenase D glyceraldehyde NAD
   D-Glyceraldehyde + H2O + NAD+ -> D-glycerate + 2 H+ + NADH  (cytosol)
   Genes: YQY_RS0110020

25. 6-phospho-beta-glucosidase, EC 3.2.1.86
   6-Phospho-beta-D-glucosyl-(1,4)-D-glucose + H2O -> D-Glucose 6-phosphate + D-glucose  (cytosol)
   Genes: YQY_RS0109625

26. aldose 1-epimerase (glucose), reversible, EC 5.1.3.3
   beta D-glucose <-> D-glucose  (cytosol)
   Genes: YQY_RS0103550

27. Hexokinase (D-Glucose:ATP), EC 2.7.1.1, 2.7.1.2
   ATP + D-glucose -> ADP + D-Glucose 6-phosphate + H+  (cytosol)
   Genes: YQY_RS0112835

28. Enolase, EC 4.2.1.11
   D-Glycerate 2-phosphate <-> H2O + Phosphoenolpyruvate  (cytosol)
   Genes: 1182757.3.1830_3.peg

29. Pyruvate Kinase, EC 2.7.1.40
   ADP + H+ + Phosphoenolpyruvate -> ATP + Pyruvate  (cytosol)
   Genes: 1182757.3.1027_36.peg or 1182757.3.292_36.peg

30. L-Lactate Dehydrogenase, EC 1.1.1.27
   L-lactate + NAD+ <-> H+ + NADH + Pyruvate  (cytosol)
   Genes: YQY_RS0120170

31. phosphoenolpyruvate synthase, EC 2.7.9.2
   ATP + H2O + Pyruvate -> AMP + 2 H+ + Phosphoenolpyruvate + phosphate  (cytosol)
   Genes: YQY_RS0105230

32. fructose-1-phosphate kinase, EC 2.7.1.56
   ATP + D-Fructose 1-phosphate -> ADP + D-Fructose 1,6-bisphosphate + H+  (cytosol)
   Genes: YQY_RS0115840 and unknown gene

33. glucose-1-phosphate adenylyltransferase, EC 2.7.7.27
   ATP + D-Glucose 1-phosphate + H+ -> ADP alpha-D-glucoside(2-) + Diphosphate  (cytosol)
   Genes: YQY_RS0113845 and unknown gene

34. ATPD-glucose 6-phosphotransferase, EC 2.7.1.1
   ATP + beta D-glucose -> ADP + beta-D-glucose 6-phosphate + H+  (cytosol)
   Genes: YQY_RS0112835

35. Phosphofructokinase, EC 2.7.1.11
   ATP + D-Tagatose 6-phosphate -> ADP + H+ + D-Tagatose 1,6-biphosphate  (cytosol)
   Genes: (unknown gene and YQY_RS0115840) or YQY_RS0119100

Genes: YQY_RS0109625, YQY_RS0111610, YQY_RS0102360, YQY_RS0100550, YQY_RS0104135, YQY_RS0110605, YQY_RS0110020, 1182757.3.1830_3.peg, 1182757.3.1964_5.peg, 1182757.3.3136_4.peg, 1182757.3.2200_8.peg, 1182757.3.3846_10.peg, YQY_RS0115840, YQY_RS0111895, YQY_RS0103550, 1182757.3.3593_12.peg, 1182757.3.877_12.peg, YQY_RS0113845, YQY_RS0112835, YQY_RS0120170, YQY_RS0116520, YQY_RS0107440, 1182757.3.1081_23.peg, 1182757.3.3870_22.peg, YQY_RS0119100, 1182757.3.2402_27.peg, 1182757.3.1965_30.peg, 1182757.3.3523_33.peg, 1182757.3.4100_34.peg, 1182757.3.724_33.peg, YQY_RS0106795, YQY_RS0105230, 1182757.3.1027_36.peg, 1182757.3.292_36.peg, YQY_RS0112845, 1182757.3.3850_45.peg